Pathway: Nucleotide metabolism - Corynebacterium diphtheriae 241
KEGG pathway cdp01232
Organism: Corynebacterium diphtheriae 241 (Prokaryotes > Bacteria > Actinomycetota > Corynebacterium)
Genes are placed on KEGG's reference pathway by orthology. The organism may not use every step.
Class: Pathway map

## Deoxyribonucleotide biosynthesis, ADP/GDP/CDP/UDP => dATP/dGTP/dCTP/dUTP (module M00053, complete in this genome)
Step 1: ADP => dADP. dADP + Thioredoxin disulfide + H2O <=> Thioredoxin + ADP (R02017, EC 1.17.4.1). Catalysed by ribonucleoside-diphosphate reductase alpha chain: nrdE (CD241_1775); ribonucleoside-diphosphate reductase beta chain: nrdF1 (CD241_1772), nrdF2 (CD241_1835).
Step 2: dADP <=> dATP. ATP + dADP <=> ADP + dATP (R01137, EC 2.7.4.6). Catalysed by nucleoside-diphosphate kinase: ndk (CD241_1715).
Step 3: New starting compound: GDP => dGDP. dGDP + Thioredoxin disulfide + H2O <=> GDP + Thioredoxin (R02019, EC 1.17.4.1). Catalysed by ribonucleoside-diphosphate reductase alpha chain: nrdE; ribonucleoside-diphosphate reductase beta chain: nrdF1, nrdF2.
Step 4: dGDP <=> dGTP. ATP + dGDP <=> ADP + dGTP (R01857, EC 2.7.4.6). Catalysed by nucleoside-diphosphate kinase: ndk.
Step 5: New starting compound: CDP => dCDP. dCDP + Thioredoxin disulfide + H2O <=> Thioredoxin + CDP (R02024, EC 1.17.4.1). Catalysed by ribonucleoside-diphosphate reductase alpha chain: nrdE; ribonucleoside-diphosphate reductase beta chain: nrdF1, nrdF2.
Step 6: dCDP <=> dCTP. ATP + dCDP <=> ADP + dCTP (R02326, EC 2.7.4.6). Catalysed by nucleoside-diphosphate kinase: ndk.
Step 7: New starting compound: UDP <=> dUDP. dUDP + Thioredoxin disulfide + H2O <=> Thioredoxin + UDP (R02018, EC 1.17.4.1). Catalysed by ribonucleoside-diphosphate reductase alpha chain: nrdE; ribonucleoside-diphosphate reductase beta chain: nrdF1, nrdF2.
Step 8: dUDP <=> dUTP. ATP + dUDP <=> ADP + dUTP (R02331, EC 2.7.4.6). Catalysed by nucleoside-diphosphate kinase: ndk.

## Pyrimidine deoxyribonucleotide biosynthesis, UDP => dTTP (module M00938, complete in this genome)
Step 1: UDP <=> dUDP. Reaction R02018 (nrdE, nrdF1, nrdF2), as in step 7 of module M00053.
Step 2: dUDP <=> dUTP. Reaction R02331 (ndk), as in step 8 of module M00053.
Step 3: dUTP => dUMP. dUTP + H2O <=> dUMP + Diphosphate (R02100, EC 3.6.1.23). Catalysed by dUTP diphosphatase: dut2 (CD241_1345).
Step 4: dUMP => dTMP. dUMP + 5,10-Methylenetetrahydrofolate <=> Dihydrofolate + dTMP (R02101, EC 2.1.1.45). Catalysed by thymidylate synthase: thyA (CD241_0739). Alternatively: 5,10-Methylenetetrahydrofolate + dUMP + NADPH + H+ <=> Tetrahydrofolate + dTMP + NADP+ (R06613, EC 2.1.1.148). Catalysed by thymidylate synthase (FAD): CD241_1411.
Step 5: dTMP => dTDP. ATP + dTMP <=> ADP + dTDP (R02094, EC 2.7.4.9). Catalysed by dTMP kinase: tmk (CD241_0631).
Step 6: dTDP <=> dTTP. ATP + dTDP <=> ADP + dTTP (R02093, EC 2.7.4.6). Catalysed by nucleoside-diphosphate kinase: ndk.

## Guanine ribonucleotide biosynthesis, IMP => GDP,GTP (module M00050, complete in this genome)
Step 1: IMP => Xanthosine 5'-phosphate. IMP + NAD+ + H2O <=> Xanthosine 5'-phosphate + NADH + H+ (R01130, EC 1.1.1.205). Catalysed by IMP dehydrogenase: guaB (CD241_0517), CD241_0518.
Step 2: Xanthosine 5'-phosphate => GMP. ATP + Xanthosine 5'-phosphate + Ammonia <=> AMP + Diphosphate + GMP (R01230, EC 6.3.5.2). Catalysed by GMP synthase (glutamine-hydrolysing): guaA (CD241_0531), CD241_1216. Alternatively: ATP + Xanthosine 5'-phosphate + L-Glutamine + H2O <=> AMP + Diphosphate + GMP + L-Glutamate (R01231, EC 6.3.5.2). Catalysed by GMP synthase (glutamine-hydrolysing): guaA, CD241_1216.
Step 3: GMP <=> GDP. ATP + GMP <=> ADP + GDP (R00332, EC 2.7.4.8). Catalysed by guanylate kinase: gmk (CD241_1258).
Step 4: GDP <=> GTP. ATP + GDP <=> ADP + GTP (R00330, EC 2.7.4.6). Catalysed by nucleoside-diphosphate kinase: ndk.

## Adenine ribonucleotide biosynthesis, IMP => ADP,ATP (module M00049, complete in this genome)
Step 1: IMP => N6-(1,2-Dicarboxyethyl)-AMP. GTP + IMP + L-Aspartate <=> GDP + Orthophosphate + N6-(1,2-Dicarboxyethyl)-AMP (R01135, EC 6.3.4.4). Catalysed by adenylosuccinate synthase: purA (CD241_1959).
Step 2: N6-(1,2-Dicarboxyethyl)-AMP => AMP. N6-(1,2-Dicarboxyethyl)-AMP <=> Fumarate + AMP (R01083, EC 4.3.2.2). Catalysed by adenylosuccinate lyase: purB (CD241_1840).
Step 3: AMP <=> ADP. ATP + AMP <=> 2 ADP (R00127, EC 2.7.4.3). Catalysed by adenylate kinase: adk (CD241_0478).
Step 4: ADP <=> ATP. ATP + NDP <=> ADP + Nucleoside triphosphate (R00331, EC 2.7.4.6). Catalysed by nucleoside-diphosphate kinase: ndk.

## Adenine ribonucleotide degradation, AMP => Urate (module M00958, partly present)
Step 1: AMP => IMP. Reaction R00181. No gene is listed for this step.
Step 2: IMP => Inosine. IMP + H2O <=> Inosine + Orthophosphate (R01126, EC 3.1.3.5). Catalysed by 5'-nucleotidase: CD241_1626.
Step 3: From the substrate of step 1: AMP => Adenosine. AMP + H2O <=> Adenosine + Orthophosphate (R00183, EC 3.1.3.5). Catalysed by 5'-nucleotidase: CD241_1626.
Step 4: Adenosine => Inosine. Adenosine + H2O <=> Inosine + Ammonia (R01560, EC 3.5.4.4). Catalysed by adenosine deaminase: CD241_0577; purine-nucleoside/S-methyl-5'-thioadenosine phosphorylase / adenosine deaminase: CD241_1530.
Step 5: Inosine <=> Hypoxanthine. Inosine + Orthophosphate <=> Hypoxanthine + alpha-D-Ribose 1-phosphate (R01863, EC 2.4.2.1). Catalysed by purine-nucleoside phosphorylase: deoD (CD241_0224); purine-nucleoside/S-methyl-5'-thioadenosine phosphorylase / adenosine deaminase: CD241_1530.
Step 6: Hypoxanthine => Xanthine. Reaction R01768 or R01769. No gene is listed for this step.
Step 7: Xanthine => Urate. Reaction R02103 or R02107. No gene is listed for this step.

## Pyrimidine ribonucleotide biosynthesis, UMP => UDP/UTP,CDP/CTP (module M00052, partly present)
Step 1: UMP <=> UDP. ATP + UMP <=> ADP + UDP (R00158, EC 2.7.4.22). Catalysed by uridylate kinase: pyrH (CD241_1451).
Step 2: UDP <=> UTP. ATP + UDP <=> ADP + UTP (R00156, EC 2.7.4.6). Catalysed by nucleoside-diphosphate kinase: ndk.
Step 3: UTP => CTP. Reaction R00571 or R00573. No gene is listed for this step.
Step 4: CTP <=> CDP. ATP + CDP <=> ADP + CTP (R00570, EC 2.7.4.6). Catalysed by nucleoside-diphosphate kinase: ndk.

## Guanine ribonucleotide degradation, GMP => Urate (module M00959, partly present)
Step 1: GMP => Guanosine. GMP + H2O <=> Guanosine + Orthophosphate (R01227, EC 3.1.3.5). Catalysed by 5'-nucleotidase: CD241_1626.
Step 2: Guanosine <=> Guanine. Guanosine + Orthophosphate <=> Guanine + alpha-D-Ribose 1-phosphate (R02147, EC 2.4.2.1). Catalysed by purine-nucleoside phosphorylase: deoD; purine-nucleoside/S-methyl-5'-thioadenosine phosphorylase / adenosine deaminase: CD241_1530.
Step 3: Guanine => Xanthine. Reaction R01676. No gene is listed for this step.
Step 4: Xanthine => Urate. Reaction R02103 or R02107. No gene is listed for this step.

## Further reactions
- Adenine <=> AMP. AMP + Diphosphate <=> Adenine + 5-Phospho-alpha-D-ribose 1-diphosphate (R00190, EC 2.4.2.7). Catalysed by adenine phosphoribosyltransferase: apt (CD241_1296).
- Hypoxanthine => IMP. IMP + Diphosphate <=> Hypoxanthine + 5-Phospho-alpha-D-ribose 1-diphosphate (R01132, EC 2.4.2.8). Catalysed by hypoxanthine phosphoribosyltransferase: hpt (CD241_1898).
- dGTP => Deoxyguanosine. dGTP + H2O <=> Deoxyguanosine + Triphosphate (R01856, EC 3.1.5.1). Catalysed by dGTPase: dgt (CD241_1635).
- dGMP => Deoxyguanosine. dGMP + H2O <=> Deoxyguanosine + Orthophosphate (R01968, EC 3.1.3.5). Catalysed by 5'-nucleotidase: CD241_1626.
- Deoxyguanosine <=> Guanine. Deoxyguanosine + Orthophosphate <=> Guanine + 2-Deoxy-D-ribose 1-phosphate (R01969, EC 2.4.2.1). Catalysed by purine-nucleoside phosphorylase: deoD.
- Guanine => GMP. GMP + Diphosphate <=> Guanine + 5-Phospho-alpha-D-ribose 1-diphosphate (R01229, EC 2.4.2.8). Catalysed by hypoxanthine phosphoribosyltransferase: hpt.
- dGMP <=> dGDP. ATP + dGMP <=> ADP + dGDP (R02090, EC 2.7.4.8). Catalysed by guanylate kinase: gmk.
- Uracil => UMP. UMP + Diphosphate <=> Uracil + 5-Phospho-alpha-D-ribose 1-diphosphate (R00966, EC 2.4.2.9). Catalysed by uracil phosphoribosyltransferase: upp (CD241_0582); pyrimidine operon attenuation protein / uracil phosphoribosyltransferase: pyrR (CD241_1265).
- UMP => Uridine. UMP + H2O <=> Uridine + Orthophosphate (R00963, EC 3.1.3.5). Catalysed by 5'-nucleotidase: CD241_1626.
- Uridine => Uracil. Uridine + H2O <=> Uracil + D-Ribose (R01080, EC 3.2.2.3). Catalysed by inosine/uridine nucleosidase: iunH (CD241_1688).
- CMP => Cytidine. CMP + H2O <=> Cytidine + Orthophosphate (R00511, EC 3.1.3.5). Catalysed by 5'-nucleotidase: CD241_1626.
- CMP <=> CDP. ATP + CMP <=> ADP + CDP (R00512, EC 2.7.4.25). Catalysed by CMP/dCMP kinase: cmk (CD241_1127).
- dUMP => dUDP. ATP + dUMP <=> ADP + dUDP (R02098, EC 2.7.4.9). Catalysed by dTMP kinase: tmk.
- dUMP => Deoxyuridine. dUMP + H2O <=> Deoxyuridine + Orthophosphate (R02102, EC 3.1.3.5). Catalysed by 5'-nucleotidase: CD241_1626.
- dCMP => Deoxycytidine. dCMP + H2O <=> Deoxycytidine + Orthophosphate (R01664, EC 3.1.3.5). Catalysed by 5'-nucleotidase: CD241_1626.
- dCMP <=> dCDP. ATP + dCMP <=> ADP + dCDP (R01665, EC 2.7.4.25). Catalysed by CMP/dCMP kinase: cmk.
- dCTP => dUTP. dCTP + H2O <=> dUTP + Ammonia (R02325, EC 3.5.4.13). Catalysed by dCTP deaminase: dcd (CD241_2043).
- dTMP => Thymidine. dTMP + H2O <=> Thymidine + Orthophosphate (R01569, EC 3.1.3.5). Catalysed by 5'-nucleotidase: CD241_1626.
- dTTP => dTMP. dTTP + H2O <=> dTMP + Diphosphate (R11323, EC 3.6.1.-). Catalysed by nucleoside triphosphate pyrophosphatase: maf (CD241_0594).
- Inosine => Hypoxanthine. Inosine + H2O <=> Hypoxanthine + D-Ribose (R01770, EC 3.2.2.1, 3.2.2.2). Catalysed by purine nucleosidase: CD241_2221; inosine/uridine nucleosidase: iunH.
- Adenosine => Adenine. Adenosine + H2O <=> Adenine + D-Ribose (R01245, EC 3.2.2.1). Catalysed by purine nucleosidase: CD241_2221.
- Adenosine <=> Adenine. Adenosine + Orthophosphate <=> Adenine + alpha-D-Ribose 1-phosphate (R01561, EC 2.4.2.1). Catalysed by purine-nucleoside phosphorylase: deoD; purine-nucleoside/S-methyl-5'-thioadenosine phosphorylase / adenosine deaminase: CD241_1530.
- Xanthine => Xanthosine 5'-phosphate. Xanthosine 5'-phosphate + Diphosphate <=> Xanthine + 5-Phospho-alpha-D-ribose 1-diphosphate (R02142, EC 2.4.2.8). Catalysed by hypoxanthine phosphoribosyltransferase: hpt.
- Xanthosine 5'-phosphate => Xanthosine. Xanthosine 5'-phosphate + H2O <=> Xanthosine + Orthophosphate (R02719, EC 3.1.3.5). Catalysed by 5'-nucleotidase: CD241_1626.
- Xanthosine => Xanthine. Xanthosine + H2O <=> Xanthine + D-Ribose (R02143, EC 3.2.2.1). Catalysed by purine nucleosidase: CD241_2221.
- Xanthosine <=> Xanthine. Xanthosine + Orthophosphate <=> Xanthine + alpha-D-Ribose 1-phosphate (R02297, EC 2.4.2.1). Catalysed by purine-nucleoside phosphorylase: deoD.
- ATP => dATP. ATP + Formate <=> dATP + CO2 + H2O (R11634, EC 1.1.98.6). Catalysed by ribonucleoside-triphosphate reductase (formate): CD241_0404.
- GTP => dGTP. GTP + Formate <=> dGTP + CO2 + H2O (R11633, EC 1.1.98.6). Catalysed by ribonucleoside-triphosphate reductase (formate): CD241_0404.
- UTP => UMP. UTP + H2O <=> UMP + Diphosphate (R00662, EC 3.6.1.-). Catalysed by nucleoside triphosphate pyrophosphatase: maf.
- UTP => dUTP. UTP + Formate <=> dUTP + CO2 + H2O (R11635, EC 1.1.98.6). Catalysed by ribonucleoside-triphosphate reductase (formate): CD241_0404.
- CTP => CMP. CTP + H2O <=> CMP + Diphosphate (R00515, EC 3.6.1.-). Catalysed by nucleoside triphosphate pyrophosphatase: maf.
- CTP => dCTP. CTP + Formate <=> dCTP + CO2 + H2O (R11636, EC 1.1.98.6). Catalysed by ribonucleoside-triphosphate reductase (formate): CD241_0404.
- Guanosine => Guanine. Guanosine + H2O <=> Guanine + D-Ribose (R01677, EC 3.2.2.1). Catalysed by purine nucleosidase: CD241_2221.
- XTP => Xanthosine 5'-phosphate. XTP + H2O <=> Xanthosine 5'-phosphate + Diphosphate (R02720, EC 3.6.1.66). Catalysed by XTP/dITP diphosphohydrolase: CD241_1756.
- dIDP <=> dITP. ATP + dIDP <=> ADP + dITP (R03530, EC 2.7.4.6). Catalysed by nucleoside-diphosphate kinase: ndk.
- dITP => 2'-Deoxyinosine 5'-phosphate. dITP + H2O <=> 2'-Deoxyinosine 5'-phosphate + Diphosphate (R03531, EC 3.6.1.66). Catalysed by XTP/dITP diphosphohydrolase: CD241_1756.
- 2'-Deoxyinosine 5'-phosphate => Deoxyinosine. 2'-Deoxyinosine 5'-phosphate + H2O <=> Deoxyinosine + Orthophosphate (R12958, EC 3.1.3.5). Catalysed by 5'-nucleotidase: CD241_1626.
- Deoxyinosine <=> Hypoxanthine. Deoxyinosine + Orthophosphate <=> Hypoxanthine + 2-Deoxy-D-ribose 1-phosphate (R02748, EC 2.4.2.1). Catalysed by purine-nucleoside phosphorylase: deoD.
- IDP <=> ITP. ATP + IDP <=> ADP + ITP (R00722, EC 2.7.4.6). Catalysed by nucleoside-diphosphate kinase: ndk.
- dAMP <=> dADP. ATP + dAMP <=> ADP + dADP (R01547, EC 2.7.4.3). Catalysed by adenylate kinase: adk.
- dAMP => Deoxyadenosine. dAMP + H2O <=> Deoxyadenosine + Orthophosphate (R02088, EC 3.1.3.5). Catalysed by 5'-nucleotidase: CD241_1626.
- Deoxyadenosine => Deoxyinosine. Deoxyadenosine + H2O <=> Deoxyinosine + Ammonia (R02556, EC 3.5.4.4). Catalysed by adenosine deaminase: CD241_0577.
- Deoxyadenosine <=> Adenine. Deoxyadenosine + Orthophosphate <=> Adenine + 2-Deoxy-D-ribose 1-phosphate (R02557, EC 2.4.2.1). Catalysed by purine-nucleoside phosphorylase: deoD.

## Modules complete in this genome
- Adenine ribonucleotide biosynthesis, IMP => ADP,ATP (M00049)
- Guanine ribonucleotide biosynthesis, IMP => GDP,GTP (M00050)
- Deoxyribonucleotide biosynthesis, ADP/GDP/CDP/UDP => dATP/dGTP/dCTP/dUTP (M00053)
- Pyrimidine deoxyribonucleotide biosynthesis, UDP => dTTP (M00938)
